Cardiolipin Biosynthesis CL(a-15:0/i-15:0/i-15:0/i-21:0) (SMP0400769, PW411874)

Organism: Homo sapiens
Category: Metabolite Pathway / Metabolic

Description
Cardiolipin (CL) is an important component of the inner mitochondrial membrane where it constitutes about 20% of the total lipid composition. It is essential for the optimal function of numerous enzymes that are involved in mitochondrial energy metabolism (Wikipedia). Cardiolipin biosynthesis occurs mainly in the mitochondria, but there also exists an alternative synthesis route for CDP-diacylglycerol that takes place in the endoplasmic reticulum. This second route may supplement this pathway. All membrane-localized enzymes are coloured dark green in the image. First, dihydroxyacetone phosphate (or glycerone phosphate) from glycolysis is used by the cytosolic enzyme glycerol-3-phosphate dehydrogenase [NAD(+)] to synthesize sn-glycerol 3-phosphate. Second, the mitochondrial outer membrane enzyme glycerol-3-phosphate acyltransferase esterifies an acyl-group to the sn-1 position of sn-glycerol 3-phosphate to form 1-acyl-sn-glycerol 3-phosphate (lysophosphatidic acid or LPA). Third, the enzyme 1-acyl-sn-glycerol-3-phosphate acyltransferase converts LPA into phosphatidic acid (PA or 1,2-diacyl-sn-glycerol 3-phosphate) by esterifying an acyl-group to the sn-2 position of the glycerol backbone. PA is then transferred to the inner mitochondrial membrane to continue cardiolipin synthesis. Fourth, magnesium-dependent phosphatidate cytidylyltransferase catalyzes the conversion of PA into CDP-diacylglycerol. Fifth, CDP-diacylglycerol--glycerol-3-phosphate 3-phosphatidyltransferase synthesizes phosphatidylglycerophosphate (PGP). Sixth, phosphatidylglycerophosphatase and protein-tyrosine phosphatase dephosphorylates PGP to form phosphatidylglycerol (PG). Last, cardiolipin synthase catalyzes the synthesis of cardiolipin by transferring a phosphatidyl group from a second CDP-diacylglycerol to PG. It requires a divalent metal cation cofactor.

Reactions among these elements
1. Dihydroxyacetone phosphate + NADH => Glycerol 3-phosphate + NAD; catalyst: Glycerol-3-phosphate dehydrogenase [NAD(+)], cytoplasmic (GPD1)

Proteins
Glycerol-3-phosphate dehydrogenase [NAD(+)], cytoplasmic (GPD1, P21695); 1-Acyl-sn-glycerol-3-phosphate acyltransferase epsilon (AGPAT5, Q9NUQ2); Phosphatidate cytidylyltransferase 2 (CDS2, O95674); CDP-diacylglycerol--glycerol-3-phosphate 3-phosphatidyltransferase, mitochondrial (PGS1, Q32NB8); Phosphatidylglycerophosphatase and protein-tyrosine phosphatase 1 (PTPMT1, Q8WUK0); Cardiolipin synthase (CRLS1, Q9UJA2); Glycerol-3-phosphate acyltransferase

Genes in the diagram
GPAM

Metabolites
Anteisopentadecanoyl-CoA; CDP-DG(a-15:0/i-15:0); CDP-DG(i-15:0/i-21:0); Coenzyme A; Cytidine monophosphate; Cytidine triphosphate; Dihydroxyacetone phosphate; Glycerol 3-phosphate; Hydrogen Ion; Isopentadecanoyl-CoA; NAD; NADH; PG(16:0/16:0); Phosphate; Pyrophosphate; Water

References
PMID 16678169, PMID 21173190, PMID 22409430, PMID 16460752, PMID 24549054, PMID 7772607, PMID 14702039, PMID 17974005